One subsystem of filtered-Reactions.tbl (DriesClose/Validation-PaRMMoSaHN), a genome-scale metabolic model of an organism or community that the file does not name: 6 reactions and 1 gene.

reaction | equation | compartment | EC | gene rule | PMID
ATP:NAD+ 2'-phosphotransferase | ATP + NAD → H+ + ADP + NADP | cytosol | 2.7.1.23 | MAHDIM_02465 | -
NAD kinase (GTP) | NAD + GTP → H+ + NADP + GDP | cytosol | 2.7.1.23 | MAHDIM_02465 | -
NAD kinase (dATP) | NAD + dATP → H+ + NADP + dADP | cytosol | 2.7.1.23 | MAHDIM_02465 | -
NAD kinase (dGTP) | NAD + dGTP → H+ + NADP + dGDP | cytosol | 2.7.1.23 | MAHDIM_02465 | -
NAD kinase (dCTP) | NAD + dCTP → H+ + NADP + dCDP | cytosol | 2.7.1.23 | MAHDIM_02465 | -
NAD kinase (dTTP) | NAD + TTP → H+ + NADP + dTDP | cytosol | 2.7.1.23 | MAHDIM_02465 | -

Subsystem: PWY-8148